One subsystem of Dyadobacter_sp_SG02 (AuReMe/HoloInteract), a genome-scale metabolic model of Dyadobacter sp. SG02: 5 reactions and 5 genes.

1. type II 3-dehydroquinate dehydratase
   3-dehydroquinate ⇌ H2O + 3-dehydroshikimate  (cytosol)
   Genes: BMW93_RS09545

2. shikimate dehydrogenase
   H+ + 3-dehydroshikimate + NADPH → shikimate + NADP+  (cytosol)
   Genes: BMW93_RS19165

3. shikimate kinase
   shikimate + ATP → H+ + shikimate 3-phosphate + ADP  (cytosol)
   Genes: BMW93_RS33090

4. 3-phosphoshikimate 1-carboxyvinyltransferase
   shikimate 3-phosphate + phosphoenolpyruvate ⇌ phosphate + 5-enolpyruvoyl-shikimate 3-phosphate  (cytosol)
   Genes: BMW93_RS02345

5. chorismate synthase
   5-enolpyruvoyl-shikimate 3-phosphate → chorismate + phosphate  (cytosol)
   Genes: BMW93_RS11605

Subsystem: chorismate biosynthesis from 3-dehydroquinate